De Novo Triacylglycerol Biosynthesis TG(20:1(11Z)/18:1(9Z)/18:3(9Z,12Z,15Z)) (SMP0022735, PW023610)

Organism: Homo sapiens
Category: Metabolic

Summary:
A triglyceride (TG, triacylglycerol, TAG, or triacylglyceride) is an ester derived from glycerol and three fatty acids. Triglycerides are the main constituents of body fat in humans and other animals, as well as vegetable fat. They are also present in the blood to enable the bidirectional transference of adipose fat and blood glucose from the liver, and are a major component of human skin oils. (Wikipedia) De novo biosynthesis of triglycerides is also known as the phosphatidic acid pathway, and it is mainly associated with the liver and adipose tissue. All membrane-localized enzymes are coloured dark green in the image. First, dihydroxyacetone phosphate (or glycerone phosphate) from glycolysis is used by the cytosolic enzyme glycerol-3-phosphate dehydrogenase [NAD(+)] to synthesize sn-glycerol 3-phosphate. Second, the mitochondrial outer membrane enzyme glycerol-3-phosphate acyltransferase esterifies an acyl-group to the sn-1 position of sn-glycerol 3-phosphate to form 1-acyl-sn-glycerol 3-phosphate (lysophosphatidic acid or LPA). The next three steps are localized to the endoplasmic reticulum membrane. The enzyme 1-acyl-sn-glycerol-3-phosphate acyltransferase converts LPA into phosphatidic acid (1,2-diacyl-sn-glycerol 3-phosphate) by esterifying an acyl-group to the sn-2 position of the glycerol backbone. Next, magnesium-dependent phosphatidate phosphatase catalyzes the conversion of phosphatidic acid into diacylglycerol. Last, the enzyme diacylglycerol O-acyltransferase synthesizes triacylglycerol from diacylglycerol and a fatty acyl-CoA.

Steps:
1. NADH + Dihydroxyacetone phosphate + Hydrogen Ion => NAD + Glycerol 3-phosphate; enzyme: Glycerol-3-phosphate dehydrogenase [NAD(+)], cytoplasmic (GPD1)
2. Gondoyl-CoA + Glycerol 3-phosphate => Coenzyme A + LPA(20:1(11Z)/0:0); enzyme: Glycerol-3-phosphate acyltransferase 1, mitochondrial (GPAM)
3. LPA(20:1(11Z)/0:0) + Oleoyl-CoA => Coenzyme A + PA(20:1(11Z)/18:1(9Z)); enzyme: 1-acyl-sn-glycerol-3-phosphate acyltransferase alpha (AGPAT1)
4. Water + PA(20:1(11Z)/18:1(9Z)) => DG(20:1(11Z)/18:1(9Z)/0:0) + Phosphate; enzyme: Phosphatidate phosphatase LPIN1 (LPIN1)
5. DG(20:1(11Z)/18:1(9Z)/0:0) + alpha-Linolenoyl-CoA => Coenzyme A + TG(20:1(11Z)/18:1(9Z)/18:3(9Z,12Z,15Z)); enzyme: Diacylglycerol O-acyltransferase 1 (DGAT1)

Linked pathways:
Glycolysis via Dihydroxyacetone phosphate

Proteins:
Glycerol-3-phosphate acyltransferase 1, mitochondrial (GPAM, Q9HCL2); Glycerol-3-phosphate dehydrogenase [NAD(+)], cytoplasmic (GPD1, P21695); 1-acyl-sn-glycerol-3-phosphate acyltransferase alpha (AGPAT1, Q99943); Diacylglycerol O-acyltransferase 1 (DGAT1, O75907); Phosphatidate phosphatase LPIN1 (LPIN1, Q14693)

Metabolites:
Coenzyme A; DG(20:1(11Z)/18:1(9Z)/0:0); Dihydroxyacetone phosphate; Glycerol 3-phosphate; Gondoyl-CoA; Hydrogen Ion; LPA(20:1(11Z)/0:0); NAD; NADH; Oleoyl-CoA; PA(20:1(11Z)/18:1(9Z)); Phosphate; TG(20:1(11Z)/18:1(9Z)/18:3(9Z,12Z,15Z)); Water; alpha-Linolenoyl-CoA

References:
PMID 18238778, PMID 21873652, PMID 16214399, PMID 8944226, PMID 24549054, PMID 7772607, PMID 14702039, PMID 17974005